# De Novo Triacylglycerol Biosynthesis TG(16:0/22:0/22:6(4Z,7Z,10Z,13Z,16Z,19Z)) (SMP0089446, PW090466)

Organism: Rattus norvegicus
Category: Metabolic

## Summary
A triglyceride (TG, triacylglycerol, TAG, or triacylglyceride) is an ester derived from glycerol and three fatty acids. Triglycerides are the main constituents of body fat in humans and other animals, as well as vegetable fat. They are also present in the blood to enable the bidirectional transference of adipose fat and blood glucose from the liver, and are a major component of human skin oils (Wikipedia). De novo biosynthesis of triglycerides is also known as the phosphatidic acid pathway, and it is mainly associated with the liver and adipose tissue. All membrane-localized enzymes are coloured dark green in the image. First, dihydroxyacetone phosphate (or glycerone phosphate) from glycolysis is used by the cytosolic enzyme glycerol-3-phosphate dehydrogenase [NAD(+)] to synthesize sn-glycerol 3-phosphate. Second, the mitochondrial outer membrane enzyme glycerol-3-phosphate acyltransferase esterifies an acyl-group to the sn-1 position of sn-glycerol 3-phosphate to form 1-acyl-sn-glycerol 3-phosphate (lysophosphatidic acid or LPA). The next three steps are localized to the endoplasmic reticulum membrane. The enzyme 1-acyl-sn-glycerol-3-phosphate acyltransferase converts LPA into phosphatidic acid (1,2-diacyl-sn-glycerol 3-phosphate) by esterifying an acyl-group to the sn-2 position of the glycerol backbone. Next, magnesium-dependent phosphatidate phosphatase catalyzes the conversion of phosphatidic acid into diacylglycerol. Last, the enzyme diacylglycerol O-acyltransferase synthesizes triacylglycerol from diacylglycerol and a fatty acyl-CoA.

## Steps
1. NADH + Dihydroxyacetone phosphate + Hydrogen Ion => NAD + Glycerol 3-phosphate; catalyst: Glycerol-3-phosphate dehydrogenase [NAD(+)], cytoplasmic (Gpd1l)
2. Palmityl-CoA + Glycerol 3-phosphate => Coenzyme A + LPA(16:0/0:0); catalyst: Glycerol-3-phosphate acyltransferase 2, mitochondrial (Gpat2)
3. Transport: LPA(16:0/0:0) [Mitochondrial Outer Membrane] => LPA(16:0/0:0) [Endoplasmic Reticulum Membrane]
4. Docosanoyl-CoA + LPA(16:0/0:0) => Coenzyme A + PA(16:0/22:0); catalyst: 1-acylglycerol-3-phosphate O-acyltransferase 1
5. Water + PA(16:0/22:0) => DG(16:0/22:0/0:0) + Phosphate; catalyst: Lipin 2
6. Docosahexaenoyl-CoA + DG(16:0/22:0/0:0) => Coenzyme A + TG(16:0/22:0/22:6(4Z,7Z,10Z,13Z,16Z,19Z)); catalyst: Diacylglycerol O-acyltransferase (Dgat1)

## Linked pathways
Glycolysis via Dihydroxyacetone phosphate

## Proteins
Glycerol-3-phosphate dehydrogenase [NAD(+)] (Gpd1l, D3ZAP9); Glycerol-3-phosphate acyltransferase 2, mitochondrial (Gpat2, D3ZI76); 1-acylglycerol-3-phosphate O-acyltransferase 1; Lipin 2; Diacylglycerol O-acyltransferase 1 (Dgat1, Q9ERM3)

## Metabolites
Coenzyme A; DG(16:0/22:0/0:0); Dihydroxyacetone phosphate; Docosahexaenoyl-CoA; Docosanoyl-CoA; Glycerol 3-phosphate; Hydrogen Ion; LPA(16:0/0:0); NAD; NADH; PA(16:0/22:0); Palmityl-CoA; Phosphate; TG(16:0/22:0/22:6(4Z,7Z,10Z,13Z,16Z,19Z)); Water